# Peroxisome - Synechococcus sp. RCC307
KEGG pathway syr04146
Organism: Synechococcus sp. RCC307 (Prokaryotes > Bacteria > Cyanobacteriota > Synechococcus)
Derived from the reference map by orthology, which does not show that the pathway is active here.
Class: Cellular Processes > Transport and catabolism

Genes
- fadD (SynRCC307_1796): Long-chain acyl-CoA synthetase [K01897; EC 6.2.1.3]
- spt (SynRCC307_1294): Alanine--glyoxylate transaminase [K00830; EC 2.6.1.44, 2.6.1.45, 2.6.1.51]
- icd (SynRCC307_0153): Isocitrate dehydrogenases [K00031; EC 1.1.1.42]
- sodC (SynRCC307_0325): Superoxide dismutase [Cu-Zn] [K04565; EC 1.15.1.1]
- sodB (SynRCC307_1791): Superoxide dismutase [Fe] [K04564; EC 1.15.1.1]
